A KEGG organism pathway
Organism: Spirosoma oryzicola (Prokaryotes > Bacteria > Bacteroidota > Spirosoma) (part 1 of 2)
Genes are placed on KEGG's reference pathway by orthology. The organism may not use every step.

[Reaction sequence 1]
1. L-Glutamate => L-Glutamyl-tRNA(Glu). tRNA(Glu) + L-Glutamate + ATP <=> L-Glutamyl-tRNA(Glu) + Diphosphate + AMP (R05578, EC 6.1.1.17). Catalysed by glutamyl-tRNA synthetase: gltX (LQ777_21270).
2. L-Glutamyl-tRNA(Glu) => (S)-4-Amino-5-oxopentanoate. L-Glutamyl-tRNA(Glu) + NADPH + H+ <=> (S)-4-Amino-5-oxopentanoate + tRNA(Glu) + NADP+ (R04109, EC 1.2.1.70). Catalysed by glutamyl-tRNA reductase: hemA (LQ777_21015).
3. (S)-4-Amino-5-oxopentanoate => 5-Aminolevulinate. 5-Aminolevulinate <=> (S)-4-Amino-5-oxopentanoate (R02272, EC 5.4.3.8). Catalysed by glutamate-1-semialdehyde 2,1-aminomutase: hemL (LQ777_09430).
4. 5-Aminolevulinate => Porphobilinogen. 2 5-Aminolevulinate <=> Porphobilinogen + 2 H2O (R00036, EC 4.2.1.24). Catalysed by porphobilinogen synthase: hemB (LQ777_01040).
5. Porphobilinogen => Hydroxymethylbilane. 4 Porphobilinogen + H2O <=> Hydroxymethylbilane + 4 Ammonia (R00084, EC 2.5.1.61). Catalysed by hydroxymethylbilane synthase: hemC (LQ777_02755).
6. Hydroxymethylbilane => Uroporphyrinogen III. Hydroxymethylbilane <=> Uroporphyrinogen III + H2O (R03165, EC 4.2.1.75). Catalysed by uroporphyrinogen-III synthase: LQ777_20190.
7. Uroporphyrinogen III => Coproporphyrinogen III. Uroporphyrinogen III <=> Coproporphyrinogen III + 4 CO2 (R03197, EC 4.1.1.37). Catalysed by uroporphyrinogen decarboxylase: hemE (LQ777_21740).
8. Coproporphyrinogen III => Protoporphyrinogen IX. Coproporphyrinogen III + Oxygen <=> Protoporphyrinogen IX + 2 CO2 + 2 H2O (R03220, EC 1.3.3.3). Catalysed by coproporphyrinogen III oxidase: hemF (LQ777_14940). Alternatively: Coproporphyrinogen III + 2 S-Adenosyl-L-methionine <=> Protoporphyrinogen IX + 2 CO2 + 2 L-Methionine + 2 5'-Deoxyadenosine (R06895, EC 1.3.98.3). Catalysed by oxygen-independent coproporphyrinogen III oxidase: hemN (LQ777_11650).
9. Protoporphyrinogen IX => Protoporphyrin. Protoporphyrinogen IX + 3 Oxygen <=> Protoporphyrin + 3 Hydrogen peroxide (R03222, EC 1.3.3.4). Catalysed by protoporphyrinogen/coproporphyrinogen III oxidase: hemG (LQ777_21465).
10. Protoporphyrin => Heme. Protoporphyrin + Fe2+ <=> Heme + 2 H+ (R00310, EC 4.98.1.1). Catalysed by protoporphyrin/coproporphyrin ferrochelatase: hemH (LQ777_14460).

[Reaction sequence 2]
1. Cob(II)yrinate a,c diamide => Adenosyl cobyrinate a,c diamide. 2 ATP + 2 Cob(II)yrinate a,c diamide + [Reduced NADPH---hemoprotein reductase] <=> 2 Triphosphate + 2 Adenosyl cobyrinate a,c diamide + [Oxidized NADPH---hemoprotein reductase] (R12184, EC 2.5.1.17). Catalysed by cob(I)alamin adenosyltransferase: LQ777_08295.
2. Adenosyl cobyrinate a,c diamide => Adenosyl cobyrinate hexaamide. Adenosyl cobyrinate a,c diamide + 4 L-Glutamine + 4 ATP + 4 H2O <=> Adenosyl cobyrinate hexaamide + 4 L-Glutamate + 4 Orthophosphate + 4 ADP (R05225, EC 6.3.5.10). Catalysed by adenosylcobyric acid synthase: LQ777_26520.
3. Adenosyl cobyrinate hexaamide => Adenosyl cobinamide. ATP + Adenosyl cobyrinate hexaamide + (R)-1-Aminopropan-2-ol <=> ADP + Orthophosphate + Adenosyl cobinamide (R07302, EC 6.3.1.10). Catalysed by adenosylcobinamide-phosphate synthase: cbiB (LQ777_26500).
4. Adenosyl cobinamide => Adenosyl cobinamide phosphate. Adenosyl cobinamide + ATP <=> Adenosyl cobinamide phosphate + ADP (R05221, EC 2.7.1.156). Catalysed by adenosylcobinamide kinase / adenosylcobinamide-phosphate guanylyltransferase: LQ777_26485. Alternatively: Adenosyl cobinamide + GTP <=> Adenosyl cobinamide phosphate + GDP (R06558, EC 2.7.1.156). Catalysed by adenosylcobinamide kinase / adenosylcobinamide-phosphate guanylyltransferase: LQ777_26485.
* Alternative to steps 3-4: Adenosyl cobyrinate hexaamide => Adenosyl cobinamide phosphate. Adenosyl cobyrinate hexaamide + D-1-Aminopropan-2-ol O-phosphate + ATP <=> Adenosyl cobinamide phosphate + ADP + Orthophosphate (R06529, EC 6.3.1.10). Catalysed by adenosylcobinamide-phosphate synthase: cbiB.
5. Adenosyl cobinamide phosphate => Adenosine-GDP-cobinamide. Adenosyl cobinamide phosphate + GTP <=> Adenosine-GDP-cobinamide + Diphosphate (R05222, EC 2.7.7.62). Catalysed by adenosylcobinamide kinase / adenosylcobinamide-phosphate guanylyltransferase: LQ777_26485.
6. New starting compound: Dimethylbenzimidazole => N1-(5-Phospho-alpha-D-ribosyl)-5,6-dimethylbenzimidazole. Nicotinate D-ribonucleotide + Dimethylbenzimidazole <=> Nicotinate + N1-(5-Phospho-alpha-D-ribosyl)-5,6-dimethylbenzimidazole + H+ (R04148, EC 2.4.2.21). Catalysed by nicotinate-nucleotide--dimethylbenzimidazole phosphoribosyltransferase: cobT (LQ777_08490).
7. N1-(5-Phospho-alpha-D-ribosyl)-5,6-dimethylbenzimidazole => alpha-Ribazole. N1-(5-Phospho-alpha-D-ribosyl)-5,6-dimethylbenzimidazole + H2O <=> alpha-Ribazole + Orthophosphate (R04594, EC 3.1.3.73). Catalysed by alpha-ribazole phosphatase: LQ777_08480.
8. Adenosine-GDP-cobinamide + alpha-Ribazole => Cobamide coenzyme. Cobamide coenzyme + GMP <=> Adenosine-GDP-cobinamide + alpha-Ribazole (R05223, EC 2.7.8.26). Catalysed by adenosylcobinamide-GDP ribazoletransferase: LQ777_08485.

[Reaction sequence 3 (genes listed for only part of it)]
1. GTP => Formamidopyrimidine nucleoside triphosphate. GTP + H2O <=> Formamidopyrimidine nucleoside triphosphate (R00428, EC 3.5.4.16). Catalysed by GTP cyclohydrolase IA: folE (LQ777_13155).
2. Formamidopyrimidine nucleoside triphosphate => 2,5-Diaminopyrimidine nucleoside triphosphate. Formamidopyrimidine nucleoside triphosphate + H2O <=> 2,5-Diaminopyrimidine nucleoside triphosphate + Formate (R05046, EC 3.5.4.16). Catalysed by GTP cyclohydrolase IA: folE.
3. 2,5-Diaminopyrimidine nucleoside triphosphate <=> 2,5-Diamino-6-(5'-triphosphoryl-3',4'-trihydroxy-2'-oxopentyl)-amino-4-oxopyrimidine (R05048, EC 3.5.4.16). Catalysed by GTP cyclohydrolase IA: folE.
4. 2,5-Diamino-6-(5'-triphosphoryl-3',4'-trihydroxy-2'-oxopentyl)-amino-4-oxopyrimidine => 7,8-Dihydroneopterin 3'-triphosphate. 7,8-Dihydroneopterin 3'-triphosphate + H2O <=> 2,5-Diamino-6-(5'-triphosphoryl-3',4'-trihydroxy-2'-oxopentyl)-amino-4-oxopyrimidine (R04639, EC 3.5.4.16). Catalysed by GTP cyclohydrolase IA: folE.
5. 7,8-Dihydroneopterin 3'-triphosphate => Dihydroneopterin phosphate. Reaction R04638. No gene is listed for this step.
6. Dihydroneopterin phosphate => 7,8-Dihydroneopterin. Reaction R04621. No gene is listed for this step.
* Alternative to steps 5-6: 7,8-Dihydroneopterin 3'-triphosphate => 7,8-Dihydroneopterin. 7,8-Dihydroneopterin 3'-triphosphate + 3 H2O <=> 7,8-Dihydroneopterin + 3 Orthophosphate (R04620, EC 3.1.3.1). Catalysed by alkaline phosphatase: LQ777_15065; alkaline phosphatase D: LQ777_00630.
7. 7,8-Dihydroneopterin => 6-(Hydroxymethyl)-7,8-dihydropterin. 7,8-Dihydroneopterin <=> Glycolaldehyde + 6-(Hydroxymethyl)-7,8-dihydropterin (R03504, EC 4.1.2.25). Catalysed by 7,8-dihydroneopterin aldolase/epimerase/oxygenase: folB (LQ777_02695).
8. 6-(Hydroxymethyl)-7,8-dihydropterin => 6-Hydroxymethyl-7,8-dihydropterin diphosphate. ATP + 6-(Hydroxymethyl)-7,8-dihydropterin <=> AMP + 6-Hydroxymethyl-7,8-dihydropterin diphosphate (R03503, EC 2.7.6.3). Catalysed by 2-amino-4-hydroxy-6-hydroxymethyldihydropteridine diphosphokinase: folK (LQ777_01970).
9. From the product of step 7: 6-(Hydroxymethyl)-7,8-dihydropterin => Dihydropteroate. 6-(Hydroxymethyl)-7,8-dihydropterin + 4-Aminobenzoate <=> Dihydropteroate + H2O (R03066, EC 2.5.1.15). Catalysed by dihydropteroate synthase: folP (LQ777_15655).
10. From the product of step 8: 6-Hydroxymethyl-7,8-dihydropterin diphosphate => Dihydropteroate. 6-Hydroxymethyl-7,8-dihydropterin diphosphate + 4-Aminobenzoate <=> Diphosphate + Dihydropteroate (R03067, EC 2.5.1.15). Catalysed by dihydropteroate synthase: folP.
11. Dihydropteroate => Dihydrofolate. ATP + Dihydropteroate + L-Glutamate <=> ADP + Orthophosphate + Dihydrofolate (R02237, EC 6.3.2.12, 6.3.2.17). Catalysed by dihydrofolate synthase / folylpolyglutamate synthase: LQ777_12615.
12. Dihydrofolate <=> Tetrahydrofolate. Tetrahydrofolate + NAD+ <=> Dihydrofolate + NADH + H+ (R00936, EC 1.5.1.3). Catalysed by dihydrofolate reductase: LQ777_18280. Alternatively: Tetrahydrofolate + NADP+ <=> Dihydrofolate + NADPH + H+ (R00939, EC 1.5.1.3). Catalysed by dihydrofolate reductase: LQ777_18280.

[Reaction sequence 4]
1. UMP <=> UDP. ATP + UMP <=> ADP + UDP (R00158, EC 2.7.4.22). Catalysed by uridylate kinase: pyrH (LQ777_13000).
2. UDP <=> UTP. ATP + UDP <=> ADP + UTP (R00156, EC 2.7.4.6). Catalysed by nucleoside-diphosphate kinase: LQ777_22655.
3. UTP => CTP. ATP + UTP + Ammonia <=> ADP + Orthophosphate + CTP (R00571, EC 6.3.4.2). Catalysed by CTP synthase: LQ777_09415. Alternatively: ATP + UTP + L-Glutamine + H2O <=> ADP + Orthophosphate + CTP + L-Glutamate (R00573, EC 6.3.4.2). Catalysed by CTP synthase: LQ777_09415.
4. CTP <=> CDP. ATP + CDP <=> ADP + CTP (R00570, EC 2.7.4.6). Catalysed by nucleoside-diphosphate kinase: LQ777_22655.

[Reaction sequence 5]
1. L-Aspartate => Iminoaspartate. L-Aspartate + Oxygen <=> Iminoaspartate + Hydrogen peroxide (R00481, EC 1.4.3.16). Catalysed by L-aspartate oxidase: nadB (LQ777_23585).
2. Iminoaspartate => Quinolinate. Quinolinate + 2 H2O + Orthophosphate <=> Iminoaspartate + Glycerone phosphate (R04292, EC 2.5.1.72). Catalysed by quinolinate synthase: nadA (LQ777_23580).
3. Quinolinate => Nicotinate D-ribonucleotide. Nicotinate D-ribonucleotide + Diphosphate + CO2 <=> Quinolinate + 5-Phospho-alpha-D-ribose 1-diphosphate (R03348, EC 2.4.2.19). Catalysed by nicotinate-nucleotide pyrophosphorylase (carboxylating): nadC (LQ777_23685).
4. Nicotinate D-ribonucleotide => Deamino-NAD+. ATP + Nicotinate D-ribonucleotide <=> Diphosphate + Deamino-NAD+ (R03005, EC 2.7.7.18). Catalysed by nicotinate-nucleotide adenylyltransferase: LQ777_00230.
5. Deamino-NAD+ => NAD+. ATP + Deamino-NAD+ + L-Glutamine + H2O <=> AMP + Diphosphate + NAD+ + L-Glutamate (R00257, EC 6.3.5.1). Catalysed by NAD+ synthase (glutamine-hydrolysing): nadE (LQ777_14505).

[Reaction sequence 6]
1. Pantothenate => D-4'-Phosphopantothenate. ATP + Pantothenate <=> ADP + D-4'-Phosphopantothenate (R03018, EC 2.7.1.33). Catalysed by type III pantothenate kinase: LQ777_14075, LQ777_21105.
2. D-4'-Phosphopantothenate => (R)-4'-Phosphopantothenoyl-L-cysteine. CTP + D-4'-Phosphopantothenate + L-Cysteine <=> CMP + Diphosphate + (R)-4'-Phosphopantothenoyl-L-cysteine (R04231, EC 6.3.2.5). Catalysed by phosphopantothenoylcysteine decarboxylase / phosphopantothenate---cysteine ligase: coaBC (LQ777_14035).
3. (R)-4'-Phosphopantothenoyl-L-cysteine => Pantetheine 4'-phosphate. (R)-4'-Phosphopantothenoyl-L-cysteine <=> Pantetheine 4'-phosphate + CO2 (R03269, EC 4.1.1.36). Catalysed by phosphopantothenoylcysteine decarboxylase / phosphopantothenate---cysteine ligase: coaBC.
4. Pantetheine 4'-phosphate => Dephospho-CoA. ATP + Pantetheine 4'-phosphate <=> Diphosphate + Dephospho-CoA (R03035, EC 2.7.7.3). Catalysed by pantetheine-phosphate adenylyltransferase: coaD (LQ777_12780).
5. Dephospho-CoA => CoA. ATP + Dephospho-CoA <=> ADP + CoA (R00130, EC 2.7.1.24). Catalysed by dephospho-CoA kinase: coaE (LQ777_03445).

[Reaction sequence 7]
1. Pimeloyl-[acyl-carrier protein] => 8-Amino-7-oxononanoate. Pimeloyl-[acyl-carrier protein] + L-Alanine <=> 8-Amino-7-oxononanoate + Acyl-carrier protein + CO2 (R10124, EC 2.3.1.47). Catalysed by 8-amino-7-oxononanoate synthase: LQ777_01435, LQ777_04940.
2. New starting compound: Pimeloyl-CoA => 8-Amino-7-oxononanoate. Pimeloyl-CoA + L-Alanine <=> 8-Amino-7-oxononanoate + CoA + CO2 (R03210, EC 2.3.1.47). Catalysed by 8-amino-7-oxononanoate synthase: LQ777_01435, LQ777_04940.
3. 8-Amino-7-oxononanoate => 7,8-Diaminononanoate. S-Adenosyl-L-methionine + 8-Amino-7-oxononanoate <=> S-Adenosyl-4-methylthio-2-oxobutanoate + 7,8-Diaminononanoate (R03231, EC 2.6.1.62). Catalysed by adenosylmethionine---8-amino-7-oxononanoate aminotransferase: bioA (LQ777_01425).
4. 7,8-Diaminononanoate => Dethiobiotin. ATP + 7,8-Diaminononanoate + CO2 <=> ADP + Orthophosphate + Dethiobiotin (R03182, EC 6.3.3.3). Catalysed by dethiobiotin synthetase: bioD (LQ777_01430).
5. Dethiobiotin => Biotin. Dethiobiotin + Sulfur donor + 2 S-Adenosyl-L-methionine + 2 e- + 2 H+ <=> Biotin + 2 L-Methionine + 2 5'-Deoxyadenosine (R01078, EC 2.8.1.6). Catalysed by biotin synthase: bioB (LQ777_13090).

[Reaction sequence 8]
1. GTP => (8S)-3',8-Cyclo-7,8-dihydroguanosine 5'-triphosphate. GTP + S-Adenosyl-L-methionine + Reduced acceptor <=> (8S)-3',8-Cyclo-7,8-dihydroguanosine 5'-triphosphate + 5'-Deoxyadenosine + L-Methionine + Acceptor (R09394, EC 4.1.99.22). Catalysed by GTP 3',8-cyclase: moaA (LQ777_17560).
2. (8S)-3',8-Cyclo-7,8-dihydroguanosine 5'-triphosphate => Precursor Z. (8S)-3',8-Cyclo-7,8-dihydroguanosine 5'-triphosphate + H2O <=> Precursor Z + Diphosphate (R11372, EC 4.6.1.17). Catalysed by cyclic pyranopterin monophosphate synthase: moaC (LQ777_05940).
3. Precursor Z => Molybdopterin. Precursor Z + 2 Thiocarboxy-[sulfur-carrier protein] <=> Molybdopterin + 2 Sulfur-carrier protein (R09395, EC 2.8.1.12). Catalysed by molybdopterin synthase catalytic subunit: LQ777_18315.
4. Molybdopterin => Adenylated molybdopterin. ATP + Molybdopterin <=> Diphosphate + Adenylated molybdopterin (R09726, EC 2.7.7.75). Catalysed by molybdopterin adenylyltransferase: mog (LQ777_01380).
5. Adenylated molybdopterin => Molybdoenzyme molybdenum cofactor. Adenylated molybdopterin + Molybdate <=> Molybdoenzyme molybdenum cofactor + AMP + H2O (R09735, EC 2.10.1.1). Catalysed by molybdopterin molybdotransferase: LQ777_05930.

[Reaction sequence 9]
1. IMP => N6-(1,2-Dicarboxyethyl)-AMP. GTP + IMP + L-Aspartate <=> GDP + Orthophosphate + N6-(1,2-Dicarboxyethyl)-AMP (R01135, EC 6.3.4.4). Catalysed by adenylosuccinate synthase: LQ777_12305.
2. N6-(1,2-Dicarboxyethyl)-AMP => AMP. N6-(1,2-Dicarboxyethyl)-AMP <=> Fumarate + AMP (R01083, EC 4.3.2.2). Catalysed by adenylosuccinate lyase: purB (LQ777_23475).
3. AMP => ADP. ATP + AMP <=> 2 ADP (R00127, EC 2.7.4.3). Catalysed by adenylate kinase: LQ777_22275.
4. ADP => ATP. ATP + NDP <=> ADP + Nucleoside triphosphate (R00331, EC 2.7.4.6). Catalysed by nucleoside-diphosphate kinase: LQ777_22655.

[Reaction sequence 10]
1. Octanoyl-[acp] => [Lipoyl-carrier protein E2]-N6-octanoyl-L-lysine. Octanoyl-[acp] + Lipoyl-carrier protein E2 <=> [Lipoyl-carrier protein E2]-N6-octanoyl-L-lysine + Acyl-carrier protein (R12427, EC 2.3.1.181). Catalysed by lipoyl(octanoyl) transferase: lipB (LQ777_22610).
2. [Lipoyl-carrier protein E2]-N6-octanoyl-L-lysine => Enzyme N6-(dihydrolipoyl)lysine. [Lipoyl-carrier protein E2]-N6-octanoyl-L-lysine + [Fe-S] cluster scaffold protein carrying a [4Fe-4S]2+ cluster + 2 S-Adenosyl-L-methionine + 2 Reduced [2Fe-2S] ferredoxin + 8 H+ <=> Enzyme N6-(dihydrolipoyl)lysine + [Fe-S] cluster scaffold protein + 2 Hydrogen sulfide + 4 Fe2+ + 2 L-Methionine + 2 5'-Deoxyadenosine + 2 Oxidized [2Fe-2S] ferredoxin (R12423, EC 2.8.1.8). Catalysed by lipoyl synthase: lipA (LQ777_18605).
3. From the substrate of step 1: Octanoyl-[acp] => [Glycine cleavage system H]-N6-octanoyl-L-lysine. Octanoyl-[acp] + Glycine cleavage system H <=> [Glycine cleavage system H]-N6-octanoyl-L-lysine + Acyl-carrier protein (R12428, EC 2.3.1.181). Catalysed by lipoyl(octanoyl) transferase: lipB.
4. [Glycine cleavage system H]-N6-octanoyl-L-lysine => Dihydrolipoylprotein. [Glycine cleavage system H]-N6-octanoyl-L-lysine + [Fe-S] cluster scaffold protein carrying a [4Fe-4S]2+ cluster + 2 S-Adenosyl-L-methionine + 2 Reduced [2Fe-2S] ferredoxin + 8 H+ <=> Dihydrolipoylprotein + [Fe-S] cluster scaffold protein + 2 Hydrogen sulfide + 4 Fe2+ + 2 L-Methionine + 2 5'-Deoxyadenosine + 2 Oxidized [2Fe-2S] ferredoxin (R12424, EC 2.8.1.8). Catalysed by lipoyl synthase: lipA.

[Reaction sequence 11 (genes listed for only part of it)]
1. GTP => 2,5-Diamino-6-(5-phospho-D-ribosylamino)pyrimidin-4(3H)-one. GTP + 4 H2O <=> Formate + 2,5-Diamino-6-(5-phospho-D-ribosylamino)pyrimidin-4(3H)-one + 2 Orthophosphate (R00425, EC 3.5.4.25). Catalysed by 3,4-dihydroxy 2-butanone 4-phosphate synthase / GTP cyclohydrolase II: LQ777_21220.
2. 2,5-Diamino-6-(5-phospho-D-ribosylamino)pyrimidin-4(3H)-one => 5-Amino-6-(5'-phosphoribosylamino)uracil. 2,5-Diamino-6-(5-phospho-D-ribosylamino)pyrimidin-4(3H)-one + H2O <=> 5-Amino-6-(5'-phosphoribosylamino)uracil + Ammonia (R03459, EC 3.5.4.26). Catalysed by diaminohydroxyphosphoribosylaminopyrimidine deaminase / 5-amino-6-(5-phosphoribosylamino)uracil reductase: ribD (LQ777_14270).
3. 5-Amino-6-(5'-phosphoribosylamino)uracil => 5-Amino-6-(5'-phospho-D-ribitylamino)uracil. 5-Amino-6-(5'-phospho-D-ribitylamino)uracil + NADP+ <=> 5-Amino-6-(5'-phosphoribosylamino)uracil + NADPH + H+ (R03458, EC 1.1.1.193). Catalysed by diaminohydroxyphosphoribosylaminopyrimidine deaminase / 5-amino-6-(5-phosphoribosylamino)uracil reductase: ribD.
4. 5-Amino-6-(5'-phospho-D-ribitylamino)uracil => 5-Amino-6-(1-D-ribitylamino)uracil. Reaction R07280. No gene is listed for this step.
5. New starting compound: D-Ribulose 5-phosphate => L-3,4-Dihydroxybutan-2-one 4-phosphate. D-Ribulose 5-phosphate <=> L-3,4-Dihydroxybutan-2-one 4-phosphate + Formate (R07281, EC 4.1.99.12). Catalysed by 3,4-dihydroxy 2-butanone 4-phosphate synthase / GTP cyclohydrolase II: LQ777_21220.
6. 5-Amino-6-(1-D-ribitylamino)uracil + L-3,4-Dihydroxybutan-2-one 4-phosphate => 6,7-Dimethyl-8-(D-ribityl)lumazine. 5-Amino-6-(1-D-ribitylamino)uracil + L-3,4-Dihydroxybutan-2-one 4-phosphate <=> 6,7-Dimethyl-8-(D-ribityl)lumazine + 2 H2O + Orthophosphate (R04457, EC 2.5.1.78). Catalysed by 6,7-dimethyl-8-ribityllumazine synthase: ribH (LQ777_00575).
7. 6,7-Dimethyl-8-(D-ribityl)lumazine => Riboflavin. 2 6,7-Dimethyl-8-(D-ribityl)lumazine <=> Riboflavin + 5-Amino-6-(1-D-ribitylamino)uracil (R00066, EC 2.5.1.9). Catalysed by riboflavin synthase: LQ777_18200.
8. Riboflavin => FMN. ATP + Riboflavin <=> ADP + FMN (R00549, EC 2.7.1.26). Catalysed by riboflavin kinase / FMN adenylyltransferase: LQ777_07710.
9. FMN => FAD. ATP + FMN <=> Diphosphate + FAD (R00161, EC 2.7.7.2). Catalysed by riboflavin kinase / FMN adenylyltransferase: LQ777_07710.

[Reaction sequence 12 (genes listed for only part of it)]
1. L-Glutamyl-tRNA(Glu) => (S)-4-Amino-5-oxopentanoate. Reaction R04109 (hemA), as in step 2 of reaction sequence 1.
2. (S)-4-Amino-5-oxopentanoate => 5-Aminolevulinate. Reaction R02272 (hemL), as in step 3 of reaction sequence 1.
3. 5-Aminolevulinate => Porphobilinogen. Reaction R00036 (hemB), as in step 4 of reaction sequence 1.
4. Porphobilinogen => Hydroxymethylbilane. Reaction R00084 (hemC), as in step 5 of reaction sequence 1.
5. Hydroxymethylbilane => Uroporphyrinogen III. Reaction R03165 (LQ777_20190), as in step 6 of reaction sequence 1.
6. Uroporphyrinogen III => Coproporphyrinogen III. Reaction R03197 (hemE), as in step 7 of reaction sequence 1.
7. Coproporphyrinogen III => Coproporphyrin III. Coproporphyrinogen III + 3 Oxygen <=> Coproporphyrin III + 3 Hydrogen peroxide (R04178, EC 1.3.3.15). Catalysed by protoporphyrinogen/coproporphyrinogen III oxidase: hemG.
8. Coproporphyrin III => Fe-coproporphyrin III. Fe-coproporphyrin III + 2 H+ <=> Coproporphyrin III + Fe2+ (R11329, EC 4.99.1.9). Catalysed by protoporphyrin/coproporphyrin ferrochelatase: hemH.
9. Fe-coproporphyrin III => Heme. Reaction R11522. No gene is listed for this step.

[Reaction sequence 13 (genes listed for only part of it)]
1. L-Glutamyl-tRNA(Glu) => (S)-4-Amino-5-oxopentanoate. Reaction R04109 (hemA), as in step 2 of reaction sequence 1.
2. (S)-4-Amino-5-oxopentanoate => 5-Aminolevulinate. Reaction R02272 (hemL), as in step 3 of reaction sequence 1.
3. 5-Aminolevulinate => Porphobilinogen. Reaction R00036 (hemB), as in step 4 of reaction sequence 1.
4. Porphobilinogen => Hydroxymethylbilane. Reaction R00084 (hemC), as in step 5 of reaction sequence 1.
5. Hydroxymethylbilane => Uroporphyrinogen III. Reaction R03165 (LQ777_20190), as in step 6 of reaction sequence 1.
6. Uroporphyrinogen III => Precorrin 2. 2 S-Adenosyl-L-methionine + Uroporphyrinogen III <=> 2 S-Adenosyl-L-homocysteine + Precorrin 2 (R03194, EC 2.1.1.107). Catalysed by uroporphyrin-III C-methyltransferase: cobA (LQ777_09465), cobA (LQ777_24380).
7. Precorrin 2 => Sirohydrochlorin. Precorrin 2 + NAD+ <=> Sirohydrochlorin + NADH + H+ (R03947, EC 1.3.1.76). Catalysed by precorrin-2 dehydrogenase: LQ777_18785.
8. Sirohydrochlorin => Siroheme. Reaction R02864. No gene is listed for this step.

[Reaction sequence 14 (genes listed for only part of it)]
1. Sulfur-carrier protein => Adenylyl-[sulfur-carrier protein]. Reaction R07459. No gene is listed for this step.
2. Adenylyl-[sulfur-carrier protein] => Thiocarboxy-[sulfur-carrier protein]. Reaction R07461. No gene is listed for this step.
3. New starting compound: L-Tyrosine => Iminoglycine. L-Tyrosine + S-Adenosyl-L-methionine + Reduced acceptor <=> Iminoglycine + 4-Cresol + 5'-Deoxyadenosine + L-Methionine + Acceptor (R10246, EC 4.1.99.19). Catalysed by 2-iminoacetate synthase: thiH (LQ777_26930).

Name of this pathway: Biosynthesis of cofactors - Spirosoma oryzicola
KEGG pathway soq01240
Class: Pathway map
